A KEGG organism pathway
Organism: Acinetobacter baumannii ATCC 17978 (Prokaryotes > Bacteria > other Gammaproteobacteria > Acinetobacter) (part 1 of 3)
Derived from the reference map by orthology, which does not show that the pathway is active here.

## Reaction sequence 1
(1) Pyruvate <=> (S)-2-Acetolactate. (S)-2-Acetolactate + CO2 <=> 2 Pyruvate (R00226, EC 2.2.1.6). Catalysed by acetolactate synthase I/II/III large subunit: A1S_0543, A1S_0958; acetolactate synthase I/III small subunit: A1S_0544.
(2) (S)-2-Acetolactate <=> 3-Hydroxy-3-methyl-2-oxobutanoic acid (R05071, EC 1.1.1.86). Catalysed by ketol-acid reductoisomerase: A1S_0545.
(3) 3-Hydroxy-3-methyl-2-oxobutanoic acid <=> (R)-2,3-Dihydroxy-3-methylbutanoate. (R)-2,3-Dihydroxy-3-methylbutanoate + NADP+ <=> 3-Hydroxy-3-methyl-2-oxobutanoic acid + NADPH + H+ (R04440, EC 1.1.1.86). Catalysed by ketol-acid reductoisomerase: A1S_0545.
- Alternative to steps 2-3: (S)-2-Acetolactate => (R)-2,3-Dihydroxy-3-methylbutanoate. (R)-2,3-Dihydroxy-3-methylbutanoate + NADP+ <=> (S)-2-Acetolactate + NADPH + H+ (R04439, EC 1.1.1.86). Catalysed by ketol-acid reductoisomerase: A1S_0545.
(4) (R)-2,3-Dihydroxy-3-methylbutanoate <=> 3-Methyl-2-oxobutanoic acid. (R)-2,3-Dihydroxy-3-methylbutanoate <=> 3-Methyl-2-oxobutanoic acid + H2O (R04441, EC 4.2.1.9). Catalysed by dihydroxy-acid dehydratase: A1S_3455.
(5) 3-Methyl-2-oxobutanoic acid <=> L-Valine. L-Valine + 2-Oxoglutarate <=> 3-Methyl-2-oxobutanoic acid + L-Glutamate (R01214, EC 2.6.1.42). Catalysed by branched-chain amino acid aminotransferase: A1S_2904.
(6) New starting compound: 2-Oxobutanoate <=> (S)-2-Aceto-2-hydroxybutanoate. Pyruvate + 2-Oxobutanoate <=> (S)-2-Aceto-2-hydroxybutanoate + CO2 (R08648, EC 2.2.1.6). Catalysed by acetolactate synthase I/II/III large subunit: A1S_0543, A1S_0958; acetolactate synthase I/III small subunit: A1S_0544.
(7) (S)-2-Aceto-2-hydroxybutanoate <=> (R)-3-Hydroxy-3-methyl-2-oxopentanoate (R05069, EC 1.1.1.86). Catalysed by ketol-acid reductoisomerase: A1S_0545.
(8) (R)-3-Hydroxy-3-methyl-2-oxopentanoate <=> (R)-2,3-Dihydroxy-3-methylpentanoate. (R)-2,3-Dihydroxy-3-methylpentanoate + NADP+ <=> (R)-3-Hydroxy-3-methyl-2-oxopentanoate + NADPH + H+ (R05068, EC 1.1.1.86). Catalysed by ketol-acid reductoisomerase: A1S_0545.
(9) (R)-2,3-Dihydroxy-3-methylpentanoate <=> (S)-3-Methyl-2-oxopentanoic acid. (R)-2,3-Dihydroxy-3-methylpentanoate <=> (S)-3-Methyl-2-oxopentanoic acid + H2O (R05070, EC 4.2.1.9). Catalysed by dihydroxy-acid dehydratase: A1S_3455.
(10) (S)-3-Methyl-2-oxopentanoic acid <=> L-Isoleucine. L-Isoleucine + 2-Oxoglutarate <=> (S)-3-Methyl-2-oxopentanoic acid + L-Glutamate (R02199, EC 2.6.1.42). Catalysed by branched-chain amino acid aminotransferase: A1S_2904.

## Reaction sequence 2 (genes listed for only part of it)
(1) 5-Phospho-alpha-D-ribose 1-diphosphate <=> 1-(5-Phospho-D-ribosyl)-ATP. 1-(5-Phospho-D-ribosyl)-ATP + Diphosphate <=> ATP + 5-Phospho-alpha-D-ribose 1-diphosphate (R01071, EC 2.4.2.17). Catalysed by ATP phosphoribosyltransferase: A1S_0686; ATP phosphoribosyltransferase regulatory subunit: A1S_1178.
(2) 1-(5-Phospho-D-ribosyl)-ATP <=> Phosphoribosyl-AMP. 1-(5-Phospho-D-ribosyl)-ATP + H2O <=> Phosphoribosyl-AMP + Diphosphate (R04035, EC 3.6.1.31). Catalysed by phosphoribosyl-AMP cyclohydrolase / phosphoribosyl-ATP pyrophosphohydrolase: A1S_0346.
(3) Phosphoribosyl-AMP <=> 5-(5-Phospho-D-ribosylaminoformimino)-1-(5-phosphoribosyl)-imidazole-4-carboxamide. Phosphoribosyl-AMP + H2O <=> 5-(5-Phospho-D-ribosylaminoformimino)-1-(5-phosphoribosyl)-imidazole-4-carboxamide (R04037, EC 3.5.4.19). Catalysed by phosphoribosyl-AMP cyclohydrolase / phosphoribosyl-ATP pyrophosphohydrolase: A1S_0346.
(4) 5-(5-Phospho-D-ribosylaminoformimino)-1-(5-phosphoribosyl)-imidazole-4-carboxamide <=> N-(5'-Phospho-D-1'-ribulosylformimino)-5-amino-1-(5''-phospho-D-ribosyl)-4-imidazolecarboxamide (R04640, EC 5.3.1.16). Catalysed by phosphoribosylformimino-5-aminoimidazole carboxamide ribotide isomerase: A1S_3238.
(5) N-(5'-Phospho-D-1'-ribulosylformimino)-5-amino-1-(5''-phospho-D-ribosyl)-4-imidazolecarboxamide <=> D-erythro-1-(Imidazol-4-yl)glycerol 3-phosphate. N-(5'-Phospho-D-1'-ribulosylformimino)-5-amino-1-(5''-phospho-D-ribosyl)-4-imidazolecarboxamide + L-Glutamine <=> D-erythro-1-(Imidazol-4-yl)glycerol 3-phosphate + 1-(5'-Phosphoribosyl)-5-amino-4-imidazolecarboxamide + L-Glutamate (R04558, EC 4.3.2.10). Catalysed by imidazole glycerol-phosphate synthase subunit HisF: A1S_3245; imidazole glycerol-phosphate synthase subunit HisH: A1S_3235.
(6) D-erythro-1-(Imidazol-4-yl)glycerol 3-phosphate <=> 3-(Imidazol-4-yl)-2-oxopropyl phosphate. D-erythro-1-(Imidazol-4-yl)glycerol 3-phosphate <=> 3-(Imidazol-4-yl)-2-oxopropyl phosphate + H2O (R03457, EC 4.2.1.19). Catalysed by imidazoleglycerol-phosphate dehydratase: A1S_3234.
(7) 3-(Imidazol-4-yl)-2-oxopropyl phosphate <=> L-Histidinol phosphate. L-Histidinol phosphate + 2-Oxoglutarate <=> 3-(Imidazol-4-yl)-2-oxopropyl phosphate + L-Glutamate (R03243, EC 2.6.1.9). Catalysed by histidinol-phosphate aminotransferase: A1S_0688.
(8) L-Histidinol phosphate <=> L-Histidinol. Reaction R03013. No gene is listed for this step.
(9) L-Histidinol <=> L-Histidinal. L-Histidinol + NAD+ <=> L-Histidinal + NADH + H+ (R03012, EC 1.1.1.23). Catalysed by histidinol dehydrogenase: A1S_0687.
(10) L-Histidinal <=> L-Histidine. L-Histidinal + H2O + NAD+ <=> L-Histidine + NADH + H+ (R01163, EC 1.1.1.23). Catalysed by histidinol dehydrogenase: A1S_0687.

## Reaction sequence 3
(1) L-Glutamate <=> L-Glutamyl-tRNA(Glu). tRNA(Glu) + L-Glutamate + ATP <=> L-Glutamyl-tRNA(Glu) + Diphosphate + AMP (R05578, EC 6.1.1.17). Catalysed by glutamyl-tRNA synthetase: A1S_3210.
(2) L-Glutamyl-tRNA(Glu) <=> (S)-4-Amino-5-oxopentanoate. L-Glutamyl-tRNA(Glu) + NADPH + H+ <=> (S)-4-Amino-5-oxopentanoate + tRNA(Glu) + NADP+ (R04109, EC 1.2.1.70). Catalysed by glutamyl-tRNA reductase: A1S_0837.
(3) (S)-4-Amino-5-oxopentanoate <=> 5-Aminolevulinate. 5-Aminolevulinate <=> (S)-4-Amino-5-oxopentanoate (R02272, EC 5.4.3.8). Catalysed by glutamate-1-semialdehyde 2,1-aminomutase: A1S_2464.
(4) 5-Aminolevulinate <=> Porphobilinogen. 2 5-Aminolevulinate <=> Porphobilinogen + 2 H2O (R00036, EC 4.2.1.24). Catalysed by porphobilinogen synthase: A1S_0906.
(5) Porphobilinogen <=> Hydroxymethylbilane. 4 Porphobilinogen + H2O <=> Hydroxymethylbilane + 4 Ammonia (R00084, EC 2.5.1.61). Catalysed by hydroxymethylbilane synthase: A1S_0262.
(6) Hydroxymethylbilane <=> Uroporphyrinogen III. Hydroxymethylbilane <=> Uroporphyrinogen III + H2O (R03165, EC 4.2.1.75). Catalysed by uroporphyrinogen-III synthase: A1S_0263.
(7) Uroporphyrinogen III <=> Coproporphyrinogen III. Uroporphyrinogen III <=> Coproporphyrinogen III + 4 CO2 (R03197, EC 4.1.1.37). Catalysed by uroporphyrinogen decarboxylase: A1S_2370.
(8) Coproporphyrinogen III <=> Protoporphyrinogen IX. Coproporphyrinogen III + Oxygen <=> Protoporphyrinogen IX + 2 CO2 + 2 H2O (R03220, EC 1.3.3.3). Catalysed by coproporphyrinogen III oxidase: A1S_3108.
(9) Protoporphyrinogen IX => Protoporphyrin. Protoporphyrinogen IX + 3 Acceptor <=> Protoporphyrin + 3 Reduced acceptor (R12605, EC 1.3.99.-). Catalysed by protoporphyrinogen IX oxidase: A1S_0862, A1S_3888.
(10) Protoporphyrin <=> Heme. Protoporphyrin + Fe2+ <=> Heme + 2 H+ (R00310, EC 4.98.1.1). Catalysed by protoporphyrin/coproporphyrin ferrochelatase: A1S_0382.

## Reaction sequence 4
(1) L-Glutamyl-tRNA(Glu) <=> (S)-4-Amino-5-oxopentanoate. Reaction R04109 (A1S_0837), as in step 2 of reaction sequence 3.
(2) (S)-4-Amino-5-oxopentanoate <=> 5-Aminolevulinate. Reaction R02272 (A1S_2464), as in step 3 of reaction sequence 3.
(3) 5-Aminolevulinate <=> Porphobilinogen. Reaction R00036 (A1S_0906), as in step 4 of reaction sequence 3.
(4) Porphobilinogen <=> Hydroxymethylbilane. Reaction R00084 (A1S_0262), as in step 5 of reaction sequence 3.
(5) Hydroxymethylbilane <=> Uroporphyrinogen III. Reaction R03165 (A1S_0263), as in step 6 of reaction sequence 3.
(6) Uroporphyrinogen III <=> Precorrin 2. 2 S-Adenosyl-L-methionine + Uroporphyrinogen III <=> 2 S-Adenosyl-L-homocysteine + Precorrin 2 (R03194, EC 2.1.1.107). Catalysed by uroporphyrin-III C-methyltransferase / precorrin-2 dehydrogenase / sirohydrochlorin ferrochelatase: A1S_2697.
(7) Precorrin 2 <=> Sirohydrochlorin. Precorrin 2 + NAD+ <=> Sirohydrochlorin + NADH + H+ (R03947, EC 1.3.1.76). Catalysed by uroporphyrin-III C-methyltransferase / precorrin-2 dehydrogenase / sirohydrochlorin ferrochelatase: A1S_2697.
(8) Sirohydrochlorin <=> Siroheme. Siroheme + 2 H+ <=> Fe2+ + Sirohydrochlorin (R02864, EC 4.99.1.4). Catalysed by uroporphyrin-III C-methyltransferase / precorrin-2 dehydrogenase / sirohydrochlorin ferrochelatase: A1S_2697.

## Reaction sequence 5
(1) Phosphoenolpyruvate + D-Erythrose 4-phosphate <=> 2-Dehydro-3-deoxy-D-arabino-heptonate 7-phosphate. Phosphoenolpyruvate + D-Erythrose 4-phosphate + H2O <=> 2-Dehydro-3-deoxy-D-arabino-heptonate 7-phosphate + Orthophosphate (R01826, EC 2.5.1.54). Catalysed by 3-deoxy-7-phosphoheptulonate synthase: A1S_1664, A1S_1908.
(2) 2-Dehydro-3-deoxy-D-arabino-heptonate 7-phosphate <=> 3-Dehydroquinate. 2-Dehydro-3-deoxy-D-arabino-heptonate 7-phosphate <=> 3-Dehydroquinate + Orthophosphate (R03083, EC 4.2.3.4). Catalysed by 3-dehydroquinate synthase: A1S_3187.
(3) 3-Dehydroquinate <=> 3-Dehydroshikimate. 3-Dehydroquinate <=> 3-Dehydroshikimate + H2O (R03084, EC 4.2.1.10). Catalysed by 3-dehydroquinate dehydratase I: A1S_1883; 3-dehydroquinate dehydratase II: A1S_2009.
(4) 3-Dehydroshikimate <=> Shikimate. Shikimate + NADP+ <=> 3-Dehydroshikimate + NADPH + H+ (R02413, EC 1.1.1.25). Catalysed by shikimate dehydrogenase: A1S_3109.
(5) Shikimate <=> Shikimate 3-phosphate. ATP + Shikimate <=> ADP + Shikimate 3-phosphate (R02412, EC 2.7.1.71). Catalysed by shikimate kinase: A1S_3190.
(6) Shikimate 3-phosphate <=> 5-O-(1-Carboxyvinyl)-3-phosphoshikimate. Phosphoenolpyruvate + Shikimate 3-phosphate <=> Orthophosphate + 5-O-(1-Carboxyvinyl)-3-phosphoshikimate (R03460, EC 2.5.1.19). Catalysed by cyclohexadieny/prephenate dehydrogenase / 3-phosphoshikimate 1-carboxyvinyltransferase: A1S_2276.
(7) 5-O-(1-Carboxyvinyl)-3-phosphoshikimate <=> Chorismate. 5-O-(1-Carboxyvinyl)-3-phosphoshikimate <=> Chorismate + Orthophosphate (R01714, EC 4.2.3.5). Catalysed by chorismate synthase: A1S_1694.

## Reaction sequence 6
(1) Chorismate <=> Anthranilate. Chorismate + Ammonia <=> Anthranilate + Pyruvate + H2O (R00985, EC 4.1.3.27). Catalysed by anthranilate synthase component I: anthranilate synthase component I (A1S_0274); anthranilate synthase component II: A1S_2355. Alternatively: Chorismate + L-Glutamine <=> Anthranilate + Pyruvate + L-Glutamate (R00986, EC 4.1.3.27). Catalysed by anthranilate synthase component I: anthranilate synthase component I; anthranilate synthase component II: A1S_2355.
(2) Anthranilate <=> N-(5-Phospho-D-ribosyl)anthranilate. N-(5-Phospho-D-ribosyl)anthranilate + Diphosphate <=> Anthranilate + 5-Phospho-alpha-D-ribose 1-diphosphate (R01073, EC 2.4.2.18). Catalysed by anthranilate phosphoribosyltransferase: A1S_2359.
(3) N-(5-Phospho-D-ribosyl)anthranilate <=> 1-(2-Carboxyphenylamino)-1-deoxy-D-ribulose 5-phosphate (R03509, EC 5.3.1.24). Catalysed by phosphoribosylanthranilate isomerase: A1S_2876.
(4) 1-(2-Carboxyphenylamino)-1-deoxy-D-ribulose 5-phosphate <=> Indoleglycerol phosphate. 1-(2-Carboxyphenylamino)-1-deoxy-D-ribulose 5-phosphate <=> Indoleglycerol phosphate + CO2 + H2O (R03508, EC 4.1.1.48). Catalysed by indole-3-glycerol phosphate synthase: A1S_2360.
(5) Indoleglycerol phosphate <=> L-Tryptophan. L-Serine + Indoleglycerol phosphate <=> L-Tryptophan + D-Glyceraldehyde 3-phosphate + H2O (R02722, EC 4.2.1.20). Catalysed by tryptophan synthase alpha chain: A1S_2870; tryptophan synthase beta chain: A1S_1692, A1S_2875.

## Reaction sequence 7
(1) Acetyl-CoA + Oxaloacetate <=> Citrate. Citrate + CoA <=> Acetyl-CoA + H2O + Oxaloacetate (R00351, EC 2.3.3.1). Catalysed by citrate synthase: A1S_2710.
(2) Citrate <=> cis-Aconitate. Citrate <=> cis-Aconitate + H2O (R01325, EC 4.2.1.3). Catalysed by aconitate hydratase: A1S_0558; aconitate hydratase 2 / 2-methylisocitrate dehydratase: A1S_2126, A1S_2127.
(3) cis-Aconitate <=> Isocitrate. Isocitrate <=> cis-Aconitate + H2O (R01900, EC 4.2.1.3). Catalysed by aconitate hydratase: A1S_0558; aconitate hydratase 2 / 2-methylisocitrate dehydratase: A1S_2126, A1S_2127.
(4) Isocitrate <=> Glyoxylate. Isocitrate <=> Succinate + Glyoxylate (R00479, EC 4.1.3.1). Catalysed by isocitrate/methylisocitrate lyase: A1S_1008.
(5) Acetyl-CoA + Glyoxylate <=> (S)-Malate. (S)-Malate + CoA <=> Acetyl-CoA + H2O + Glyoxylate (R00472, EC 2.3.3.9). Catalysed by malate synthase: A1S_1601.
(6) (S)-Malate <=> Oxaloacetate. (S)-Malate + NAD+ <=> Oxaloacetate + NADH + H+ (R00342, EC 1.1.1.37). Catalysed by malate dehydrogenase: A1S_3025.

## Reaction sequence 8
(1) L-Aspartate <=> 4-Phospho-L-aspartate. ATP + L-Aspartate <=> ADP + 4-Phospho-L-aspartate (R00480, EC 2.7.2.4). Catalysed by aspartate kinase: A1S_1142.
(2) 4-Phospho-L-aspartate <=> L-Aspartate 4-semialdehyde. L-Aspartate 4-semialdehyde + Orthophosphate + NADP+ <=> 4-Phospho-L-aspartate + NADPH + H+ (R02291, EC 1.2.1.11). Catalysed by aspartate-semialdehyde dehydrogenase: A1S_0427.
(3) L-Aspartate 4-semialdehyde <=> L-Homoserine. L-Homoserine + NAD+ <=> L-Aspartate 4-semialdehyde + NADH + H+ (R01773, EC 1.1.1.3). Catalysed by homoserine dehydrogenase: A1S_0239, A1S_1711. Alternatively: L-Homoserine + NADP+ <=> L-Aspartate 4-semialdehyde + NADPH + H+ (R01775, EC 1.1.1.3). Catalysed by homoserine dehydrogenase: A1S_0239, A1S_1711.
(4) L-Homoserine <=> O-Phospho-L-homoserine. ATP + L-Homoserine <=> ADP + O-Phospho-L-homoserine (R01771, EC 2.7.1.39). Catalysed by phosphoserine / homoserine phosphotransferase: A1S_2774; homoserine kinase type II: A1S_3244.
(5) O-Phospho-L-homoserine <=> L-Threonine. O-Phospho-L-homoserine + H2O <=> L-Threonine + Orthophosphate (R01466, EC 4.2.3.1). Catalysed by threonine synthase: A1S_0238.

## Reaction sequence 9
(1) 3-Methyl-2-oxobutanoic acid + Acetyl-CoA <=> alpha-Isopropylmalate. alpha-Isopropylmalate + CoA <=> Acetyl-CoA + 3-Methyl-2-oxobutanoic acid + H2O (R01213, EC 2.3.3.13). Catalysed by 2-isopropylmalate synthase: A1S_0472.
(2) alpha-Isopropylmalate <=> (2R,3S)-3-Isopropylmalate. alpha-Isopropylmalate <=> 2-Isopropylmaleate + H2O (R03968, EC 4.2.1.33). Catalysed by 3-isopropylmalate/(R)-2-methylmalate dehydratase large subunit: A1S_0417; 3-isopropylmalate/(R)-2-methylmalate dehydratase small subunit: A1S_0418. Then: (2R,3S)-3-Isopropylmalate <=> 2-Isopropylmaleate + H2O (R04001, EC 4.2.1.33). Catalysed by 3-isopropylmalate/(R)-2-methylmalate dehydratase large subunit: A1S_0417; 3-isopropylmalate/(R)-2-methylmalate dehydratase small subunit: A1S_0418.
(3) (2R,3S)-3-Isopropylmalate => 4-Methyl-2-oxopentanoate. (2R,3S)-3-Isopropylmalate + NAD+ <=> (2S)-2-Isopropyl-3-oxosuccinate + NADH + H+ (R04426, EC 1.1.1.85). Catalysed by 3-isopropylmalate dehydrogenase: A1S_0420. Then: 4-Methyl-2-oxopentanoate + CO2 <=> (2S)-2-Isopropyl-3-oxosuccinate (R01652). Non-enzymatic.

## Reaction sequence 10
(1) Chorismate <=> Prephenate (R01715, EC 5.4.99.5). Catalysed by chorismate mutase: A1S_2084; chorismate mutase / prephenate dehydratase: A1S_2277.
(2) Prephenate <=> Phenylpyruvate. Prephenate <=> Phenylpyruvate + H2O + CO2 (R01373, EC 4.2.1.51). Catalysed by chorismate mutase / prephenate dehydratase: A1S_2277.
(3) Phenylpyruvate <=> L-Phenylalanine. L-Phenylalanine + 2-Oxoglutarate <=> Phenylpyruvate + L-Glutamate (R00694, EC 2.6.1.1, 2.6.1.57, 2.6.1.9). Catalysed by aspartate aminotransferase: A1S_2508; histidinol-phosphate aminotransferase: A1S_0688; aromatic-amino-acid transaminase: A1S_0071.

## Reaction sequence 11
(1) Chorismate <=> Prephenate. Reaction R01715 (A1S_2084, A1S_2277), as in step 1 of reaction sequence 10.
(2) Prephenate <=> L-Arogenate. Oxaloacetate + L-Arogenate <=> L-Aspartate + Prephenate (R01731, EC 2.6.1.57). Catalysed by aromatic-amino-acid transaminase: A1S_0071.
(3) L-Arogenate <=> L-Tyrosine. L-Arogenate + NAD+ <=> L-Tyrosine + CO2 + NADH + H+ (R00732, EC 1.3.1.43). Catalysed by cyclohexadieny/prephenate dehydrogenase / 3-phosphoshikimate 1-carboxyvinyltransferase: A1S_2276.

## Reaction sequence 12
(1) L-Serine <=> O-Acetyl-L-serine. L-Serine + Acetyl-CoA <=> O-Acetyl-L-serine + CoA (R00586, EC 2.3.1.30). Catalysed by serine O-acetyltransferase: A1S_1407, A1S_1463.
(2) O-Acetyl-L-serine + Hydrogen sulfide <=> L-Cysteine. O-Acetyl-L-serine + Hydrogen sulfide <=> L-Cysteine + Acetate (R00897, EC 2.5.1.47). Catalysed by cysteine synthase: A1S_0177.

## Reaction sequence 13 (genes listed for only part of it)
(1) Chorismate <=> 4-Hydroxybenzoate. 4-Hydroxybenzoate + Pyruvate <=> Chorismate (R01302, EC 4.1.3.40). Catalysed by chorismate lyase: A1S_2350.
(2) 4-Hydroxybenzoate + all-trans-Polyprenyl diphosphate <=> 4-Hydroxy-3-polyprenylbenzoate. all-trans-Polyprenyl diphosphate + 4-Hydroxybenzoate <=> 4-Hydroxy-3-polyprenylbenzoate + Diphosphate (R05000, EC 2.5.1.39). Catalysed by 4-hydroxybenzoate polyprenyltransferase: A1S_2349.
(3) 4-Hydroxy-3-polyprenylbenzoate <=> 2-Polyprenylphenol. Reaction R04985. No gene is listed for this step.
(4) 2-Polyprenylphenol <=> 2-Polyprenyl-6-hydroxyphenol. 2-Polyprenylphenol + NADPH + H+ + Oxygen <=> 2-Polyprenyl-6-hydroxyphenol + NADP+ + H2O (R08768, EC 1.14.13.240). Catalysed by 2-polyprenylphenol 6-hydroxylase: A1S_1041.
(5) 2-Polyprenyl-6-hydroxyphenol <=> 2-Polyprenyl-6-methoxyphenol. 2-Polyprenyl-6-hydroxyphenol + S-Adenosyl-L-methionine <=> 2-Polyprenyl-6-methoxyphenol + S-Adenosyl-L-homocysteine (R08769, EC 2.1.1.222). Catalysed by 2-polyprenyl-6-hydroxyphenyl methylase / 3-demethylubiquinone-9 3-methyltransferase: A1S_0036.
(6) 2-Polyprenyl-6-methoxyphenol <=> 2-Methoxy-6-all-trans-polyprenyl-1,4-benzoquinol. 2-Polyprenyl-6-methoxyphenol + Oxygen <=> 2-Methoxy-6-all-trans-polyprenyl-1,4-benzoquinol + H2O (R12658, EC 1.14.13.-). Catalysed by 2-octaprenyl-6-methoxyphenol hydroxylase: A1S_1040.
(7) 2-Methoxy-6-all-trans-polyprenyl-1,4-benzoquinol <=> 5-Methoxy-2-methyl-3-(all-trans-polyprenyl)benzene-1,4-diol. S-Adenosyl-L-methionine + 2-Methoxy-6-all-trans-polyprenyl-1,4-benzoquinol <=> S-Adenosyl-L-homocysteine + 5-Methoxy-2-methyl-3-(all-trans-polyprenyl)benzene-1,4-diol (R09737, EC 2.1.1.201). Catalysed by demethylmenaquinone methyltransferase / 2-methoxy-6-polyprenyl-1,4-benzoquinol methylase: A1S_0350.
(8) 5-Methoxy-2-methyl-3-(all-trans-polyprenyl)benzene-1,4-diol <=> 3-Demethylubiquinol. 5-Methoxy-2-methyl-3-(all-trans-polyprenyl)benzene-1,4-diol + Reduced acceptor + Oxygen <=> 3-Demethylubiquinol + Acceptor + H2O (R12067, EC 1.14.99.60). Catalysed by 3-demethoxyubiquinol 3-hydroxylase: A1S_2134.
(9) 3-Demethylubiquinol <=> Ubiquinol. S-Adenosyl-L-methionine + 3-Demethylubiquinol <=> S-Adenosyl-L-homocysteine + Ubiquinol (R12657, EC 2.1.1.64). Catalysed by 2-polyprenyl-6-hydroxyphenyl methylase / 3-demethylubiquinone-9 3-methyltransferase: A1S_0036.

## Reaction sequence 14 (genes listed for only part of it)
(1) D-Glyceraldehyde 3-phosphate + Pyruvate <=> 1-Deoxy-D-xylulose 5-phosphate. Pyruvate + D-Glyceraldehyde 3-phosphate <=> 1-Deoxy-D-xylulose 5-phosphate + CO2 (R05636, EC 2.2.1.7). Catalysed by 1-deoxy-D-xylulose-5-phosphate synthase: A1S_3106.
(2) 1-Deoxy-D-xylulose 5-phosphate <=> 2-C-Methyl-D-erythritol 4-phosphate. 2-C-Methyl-D-erythritol 4-phosphate + NADP+ <=> 1-Deoxy-D-xylulose 5-phosphate + NADPH + H+ (R05688, EC 1.1.1.267). Catalysed by 1-deoxy-D-xylulose-5-phosphate reductoisomerase: A1S_1971.
(3) 2-C-Methyl-D-erythritol 4-phosphate <=> 4-(Cytidine 5'-diphospho)-2-C-methyl-D-erythritol. 2-C-Methyl-D-erythritol 4-phosphate + CTP <=> 4-(Cytidine 5'-diphospho)-2-C-methyl-D-erythritol + Diphosphate (R05633, EC 2.7.7.60). Catalysed by 2-C-methyl-D-erythritol 4-phosphate cytidylyltransferase: A1S_1895.
(4) 4-(Cytidine 5'-diphospho)-2-C-methyl-D-erythritol <=> 2-Phospho-4-(cytidine 5'-diphospho)-2-C-methyl-D-erythritol. 4-(Cytidine 5'-diphospho)-2-C-methyl-D-erythritol + ATP <=> 2-Phospho-4-(cytidine 5'-diphospho)-2-C-methyl-D-erythritol + ADP (R05634, EC 2.7.1.148). Catalysed by 4-diphosphocytidyl-2-C-methyl-D-erythritol kinase: A1S_0834.
(5) 2-Phospho-4-(cytidine 5'-diphospho)-2-C-methyl-D-erythritol <=> 2-C-Methyl-D-erythritol 2,4-cyclodiphosphate. 2-Phospho-4-(cytidine 5'-diphospho)-2-C-methyl-D-erythritol <=> 2-C-Methyl-D-erythritol 2,4-cyclodiphosphate + CMP (R05637, EC 4.6.1.12). Catalysed by 2-C-methyl-D-erythritol 2,4-cyclodiphosphate synthase: A1S_1982.
(6) 2-C-Methyl-D-erythritol 2,4-cyclodiphosphate <=> 1-Hydroxy-2-methyl-2-butenyl 4-diphosphate. 2-C-Methyl-D-erythritol 2,4-cyclodiphosphate + 2 Reduced ferredoxin <=> 1-Hydroxy-2-methyl-2-butenyl 4-diphosphate + H2O + 2 Oxidized ferredoxin (R08689, EC 1.17.7.1). Catalysed by (E)-4-hydroxy-3-methylbut-2-enyl-diphosphate synthase: A1S_0502. Alternatively: 1-Hydroxy-2-methyl-2-butenyl 4-diphosphate + H2O + Oxidized flavodoxin <=> 2-C-Methyl-D-erythritol 2,4-cyclodiphosphate + Reduced flavodoxin (R10859, EC 1.17.7.3). Catalysed by (E)-4-hydroxy-3-methylbut-2-enyl-diphosphate synthase: A1S_0502.
(7) 1-Hydroxy-2-methyl-2-butenyl 4-diphosphate <=> Isopentenyl diphosphate. 1-Hydroxy-2-methyl-2-butenyl 4-diphosphate + 2 Reduced ferredoxin + 2 H+ <=> Isopentenyl diphosphate + 2 Oxidized ferredoxin + H2O (R05884, EC 1.17.7.4). Catalysed by 4-hydroxy-3-methylbut-2-en-1-yl diphosphate reductase: A1S_3169.
(8) Isopentenyl diphosphate <=> Dimethylallyl diphosphate. Reaction R01123. No gene is listed for this step.

## Reaction sequence 15 (genes listed for only part of it)
(1) L-Aspartate <=> 4-Phospho-L-aspartate. Reaction R00480 (A1S_1142), as in step 1 of reaction sequence 8.
(2) 4-Phospho-L-aspartate <=> L-Aspartate 4-semialdehyde. Reaction R02291 (A1S_0427), as in step 2 of reaction sequence 8.
(3) L-Aspartate 4-semialdehyde <=> (2S,4S)-4-Hydroxy-2,3,4,5-tetrahydrodipicolinate. L-Aspartate 4-semialdehyde + Pyruvate <=> (2S,4S)-4-Hydroxy-2,3,4,5-tetrahydrodipicolinate + H2O (R10147, EC 4.3.3.7). Catalysed by 4-hydroxy-tetrahydrodipicolinate synthase: A1S_0203, A1S_0916, A1S_3423.
(4) (2S,4S)-4-Hydroxy-2,3,4,5-tetrahydrodipicolinate <=> 2,3,4,5-Tetrahydrodipicolinate. 2,3,4,5-Tetrahydrodipicolinate + NAD+ + H2O <=> (2S,4S)-4-Hydroxy-2,3,4,5-tetrahydrodipicolinate + NADH + H+ (R04198, EC 1.17.1.8). Catalysed by 4-hydroxy-tetrahydrodipicolinate reductase: A1S_3442. Alternatively: 2,3,4,5-Tetrahydrodipicolinate + NADP+ + H2O <=> (2S,4S)-4-Hydroxy-2,3,4,5-tetrahydrodipicolinate + NADPH + H+ (R04199, EC 1.17.1.8). Catalysed by 4-hydroxy-tetrahydrodipicolinate reductase: A1S_3442.
(5) 2,3,4,5-Tetrahydrodipicolinate <=> LL-2,6-Diaminoheptanedioate. Reaction R07613. No gene is listed for this step.
(6) LL-2,6-Diaminoheptanedioate <=> meso-2,6-Diaminoheptanedioate (R02735, EC 5.1.1.7). Catalysed by diaminopimelate epimerase: A1S_2631.
(7) meso-2,6-Diaminoheptanedioate <=> L-Lysine. meso-2,6-Diaminoheptanedioate <=> L-Lysine + CO2 (R00451, EC 4.1.1.20). Catalysed by diaminopimelate decarboxylase: A1S_2632, A1S_3463.

## Reaction sequence 16
(1) GTP <=> 2,5-Diamino-6-(5-phospho-D-ribosylamino)pyrimidin-4(3H)-one. GTP + 4 H2O <=> Formate + 2,5-Diamino-6-(5-phospho-D-ribosylamino)pyrimidin-4(3H)-one + 2 Orthophosphate (R00425, EC 3.5.4.25). Catalysed by GTP cyclohydrolase II: A1S_3107; 3,4-dihydroxy 2-butanone 4-phosphate synthase / GTP cyclohydrolase II: A1S_3388.

This pathway is Biosynthesis of secondary metabolites - Acinetobacter baumannii ATCC 17978.
KEGG pathway acb01110
Class: Pathway map
